One subsystem of KBase model GCF_000297055.2, a genome-scale metabolic model of Sulfuricella denitrificans skB26: 3 reactions and 4 genes.
The model file names no subsystems; reactions are grouped by the subsystem or pathway that their identifiers have in BiGG, VMH, KEGG or MetaCyc, so a group may be only a fragment of its pathway.

- L-Alanine + H+ + Pimeloyl-CoA → CoA + CO2 + 8-Amino-7-oxononanoate in the cytosol. 6-Carboxyhexanoyl-CoA:L-alanine C-carboxyhexanoyltransferase (decarboxylating) (EC 2.3.1.47), encoded by SCD_RS13180 and SCD_RS11390.
- S-Adenosyl-L-methionine + 8-Amino-7-oxononanoate ⇌ 7-8-Diaminononanoate + S-Adenosyl-4-methylthio-2-oxobutanoate in the cytosol. S-Adenosyl-L-methionine:8-amino-7-oxononanoate aminotransferase (EC 2.6.1.62), encoded by SCD_RS02460.
- ATP + CO2 + 7-8-Diaminononanoate → ADP + Phosphate + 3 H+ + Dethiobiotin in the cytosol. 7,8-Diaminononanoate:carbon-dioxide cyclo-ligase (EC 6.3.3.3), encoded by SCD_RS13165.

Subsystem: Biotin metabolism